Arginine and proline metabolism in Lactiplantibacillus plantarum
Subsystem of Lactobacillus plantarum strain Nizo2726 (Tjmoutinho/Lactobacillus), a genome-scale metabolic model of Lactiplantibacillus plantarum. It holds 20 reactions and 17 genes.
The model file names no subsystems; reactions are grouped by the subsystem or pathway that their identifiers have in BiGG, VMH, KEGG or MetaCyc, so a group may be only a fragment of its pathway.

reaction | equation | compartment | EC | gene rule | PMID
Creatinine iminohydrolase | H2O + H+ + Creatinine <=> NH3 + N-Methylhydantoin | cytosol | 3.5.4.1, 3.5.4.21 | 1590_._206_._peg_._87 | -
1-Pyrroline-4-hydroxy-2-carboxylate aminohydrolase (decyclizing) | NH3 + 2,5-Dioxopentanoate => H2O + H+ + 1-Pyrroline-4-hydroxy-2-carboxylate | cytosol | 3.5.4.22 | 1590_._206_._peg_._85 | -
gamma-glutamyl-gamma aminobutyric acid dehydrogenase | H2O + NADP + gamma-glutamyl-gamma-butyraldehyde => NADPH + 2 H+ + gamma-Glutamyl-GABA | cytosol | 1.2.1.- | 1590_._206_._peg_._1412 | -
N2-Acetyl-L-ornithine:2-oxoglutarate aminotransferase | 2-Oxoglutarate + N-Acetylornithine <=> L-Glutamate + 2-Acetamido-5-oxopentanoate | cytosol | 2.6.1.11 | 1590_._206_._peg_._1189 | -
ATP:L-glutamate 5-phosphotransferase | ATP + L-Glutamate <=> ADP + L-Glutamyl 5-phosphate | cytosol | 2.7.2.11 | 1590_._206_._peg_._781 | -
L-glutamate-5-semialdehyde:NADP+ 5-oxidoreductase (phosphorylating) | NADPH + H+ + L-Glutamyl 5-phosphate => NADP + Phosphate + L-Glutamate5-semialdehyde | cytosol | 1.2.1.41 | 1590_._206_._peg_._782 | -
L-glutamate 5-semialdehyde dehydratase (spontaneous) | L-Glutamate5-semialdehyde => H2O + H+ + 1-Pyrroline-5-carboxylate | cytosol | - | - | -
L-Proline:NADP+ 5-oxidoreductase | NADP + L-Proline <=> NADPH + 2 H+ + 1-Pyrroline-5-carboxylate | cytosol | 1.5.1.2 | 1590_._206_._peg_._2998 | -
L-Proline:NAD+ 5-oxidoreductase | NAD + L-Proline <=> NADH + 2 H+ + 1-Pyrroline-5-carboxylate | cytosol | 1.5.1.2 | 1590_._206_._peg_._2998 | -
Acetyl-CoA:L-glutamate N-acetyltransferase | Acetyl-CoA + L-Glutamate => CoA + H+ + N-Acetyl-L-glutamate | cytosol | 2.3.1.1 | 1590_._206_._peg_._1187 | -
N2-Acetyl-L-ornithine:L-glutamate N-acetyltransferase | L-Glutamate + N-Acetylornithine <=> Ornithine + N-Acetyl-L-glutamate | cytosol | 2.3.1.35 | 1590_._206_._peg_._1187 | -
L-ornithine carboxy-lyase (putrescine-forming) | Ornithine + H+ => CO2 + Putrescine | cytosol | 4.1.1.17 | 1590_._206_._peg_._336 | -
L-Arginine:4-aminobutanoate amidinotransferase | L-Arginine + GABA <=> Ornithine + 4-Guanidinobutanoate | cytosol | 2.1.4.1 | 1590_._206_._peg_._1388 or 1590_._206_._peg_._2230 | -
Carbamoyl-phosphate:L-ornithine carbamoyltransferase | Ornithine + Carbamoylphosphate => Phosphate + H+ + Citrulline | cytosol | 2.1.3.3 | 1590_._206_._peg_._1190 | -
ATP:N-acetyl-L-glutamate 5-phosphotransferase | ATP + N-Acetyl-L-glutamate <=> ADP + n-acetylglutamyl-phosphate | cytosol | 2.7.2.8 | 1590_._206_._peg_._1188 or 1590_._206_._peg_._1188 | -
N-acetyl-L-glutamate-5-semialdehyde:NADP+ 5-oxidoreductase (phosphrylating) | NADPH + H+ + n-acetylglutamyl-phosphate => NADP + Phosphate + 2-Acetamido-5-oxopentanoate | cytosol | 1.2.1.38 | 1590_._206_._peg_._1186 | -
4-Guanidinobutanamide amidohydrolase | H2O + 4-Guanidinobutanamide => NH3 + 4-Guanidinobutanoate | cytosol | 3.5.1.4 | 1590_._206_._peg_._1118 | -
carbamoyl-phosphate:N2-acetyl-L-ornithine carbamoyltransferase | Carbamoylphosphate + N-Acetylornithine => Phosphate + H+ + N-Acetyl-L-citrulline | cytosol | 2.1.3.9 | 1590_._206_._peg_._1846 or 1590_._206_._peg_._2229 | -
4-aminobutanal:NAD+ 1-oxidoreductase | H2O + NAD + 4-Aminobutanal => NADH + 2 H+ + GABA | cytosol | 1.2.1.-, 1.2.1.19, 1.2.1.3 | 1590_._206_._peg_._1412 | -
rxn05126 | H2O + NAD + gamma-glutamyl-gamma-butyraldehyde => NADH + 2 H+ + gamma-Glutamyl-GABA | cytosol | 1.2.1.- | 1590_._206_._peg_._1412 | -

Genes: 1590_._206_._peg_._781, 1590_._206_._peg_._1187, 1590_._206_._peg_._87, 1590_._206_._peg_._336, 1590_._206_._peg_._85, 1590_._206_._peg_._1412, 1590_._206_._peg_._1189, 1590_._206_._peg_._1118, 1590_._206_._peg_._1188, 1590_._206_._peg_._2998, 1590_._206_._peg_._1846, 1590_._206_._peg_._2229, 1590_._206_._peg_._1388, 1590_._206_._peg_._2230, 1590_._206_._peg_._782, 1590_._206_._peg_._1186, 1590_._206_._peg_._1190